. (ModelSEED/MicrobiomeNotebooks): Phenylalanine, tyrosine and tryptophan biosynthesis
Organism: Bifidobacterium catenulatum DSM 16992 = JCM 1194 = LMG 11043
21 reactions and 17 genes.
The model file names no subsystems; reactions are grouped by the subsystem or pathway that their identifiers have in BiGG, VMH, KEGG or MetaCyc, so a group may be only a fragment of its pathway.

- NADP + Pretyrosine => NADPH + CO2 + L-Tyrosine in the cytosol. L-arogenate:NADP+ oxidoreductase (EC 1.3.1.78, 1.3.1.79), encoded by GMHOLO_06130.
- ATP + Shikimate => ADP + H+ + 3-phosphoshikimate in the cytosol. ATP:shikimate 3-phosphotransferase (EC 2.7.1.71), encoded by GMHOLO_03920.
- Phosphoenolpyruvate + 3-phosphoshikimate <=> Phosphate + 5-O--1-Carboxyvinyl-3-phosphoshikimate in the cytosol. Phosphoenolpyruvate:3-phosphoshikimate 5-O-(1-carboxyvinyl)-transferase (EC 2.5.1.19), encoded by GMHOLO_03790.
- 5-O--1-Carboxyvinyl-3-phosphoshikimate => Phosphate + Chorismate in the cytosol. 5-O-(1-Carboxyvinyl)-3-phosphoshikimate phosphate-lyase (chorismate-forming) (EC 4.2.3.5), encoded by GMHOLO_03915.
- L-Glutamine + Chorismate => Pyruvate + L-Glutamate + H+ + Anthranilate in the cytosol. Chorismate pyruvate-lyase (amino-accepting) (EC 4.1.3.27), encoded by GMHOLO_05175 and GMHOLO_00150.
- Anthranilate + PRPP => PPi + H+ + N-5-phosphoribosyl-anthranilate in the cytosol. N-(5-Phospho-D-ribosyl)anthranilate:pyrophosphate phosphoribosyl-transferase (EC 2.4.2.18), encoded by GMHOLO_05910.
- N-5-phosphoribosyl-anthranilate => 1-(2-carboxyphenylamino)-1-deoxyribulose 5-phosphate in the cytosol. N-(5-Phospho-beta-D-ribosyl)anthranilate ketol-isomerase (EC 5.3.1.24), encoded by GMHOLO_06405.
- H+ + 1-(2-carboxyphenylamino)-1-deoxyribulose 5-phosphate => H2O + CO2 + Indoleglycerol phosphate in the cytosol. 1-(2-Carboxyphenylamino)-1-deoxy-D-ribulose-5-phosphate carboxy-lyase(cyclizing) (EC 4.1.1.48), encoded by GMHOLO_05170.
- Indoleglycerol phosphate <=> Glyceraldehyde3-phosphate + indol in the cytosol. (1S,2R)-1-C-(indol-3-yl)glycerol 3-phosphate D-glyceraldehyde-3-phosphate-lyase (EC 4.1.2.8, 4.2.1.20), encoded by GMHOLO_05165 and GMHOLO_05170.
- L-Serine + indol => H2O + L-Tryptophan in the cytosol. L-serine hydro-lyase (adding indole; L-tryptophan-forming) (EC 4.2.1.122, 4.2.1.20), encoded by GMHOLO_05165 and GMHOLO_05170.
- Chorismate => Prephenate in the cytosol. Chorismate pyruvatemutase (EC 5.4.99.5), encoded by GMHOLO_06135 or GMHOLO_07865.
- NAD + Prephenate => NADH + CO2 + p-hydroxyphenylpyruvate in the cytosol. Prephenate:NAD+ oxidoreductase(decarboxylating) (EC 1.3.1.12), encoded by GMHOLO_06130 or GMHOLO_03790.
- NADP + Prephenate => NADPH + CO2 + p-hydroxyphenylpyruvate in the cytosol. Prephenate:NADP+ oxidoreductase(decarboxylating) (EC 1.3.1.13), encoded by GMHOLO_06130.
- H+ + Prephenate => H2O + CO2 + Phenylpyruvate in the cytosol. prephenate hydro-lyase (decarboxylating; phenylpyruvate-forming) (EC 4.2.1.51, 4.2.1.91), encoded by GMHOLO_06135 or GMHOLO_07865.
- Oxaloacetate + Pretyrosine <=> L-Aspartate + Prephenate in the cytosol. L-arogenate:2-oxoglutarate aminotransferase (EC 2.6.1.57, 2.6.1.78), encoded by GMHOLO_00910.
- NH3 + Chorismate => H2O + Pyruvate + H+ + Anthranilate in the cytosol. chorismate pyruvate-lyase (amino-accepting; anthranilate-forming) (EC 4.1.3.27), encoded by GMHOLO_05175 and GMHOLO_00150.
- NADP + Shikimate <=> NADPH + H+ + 3-Dehydroshikimate in the cytosol. Shikimate:NADP+ 3-oxidoreductase (EC 1.1.1.25, 1.1.1.282), encoded by GMHOLO_04885 or GMHOLO_04885.
- H2O + Phosphoenolpyruvate + D-Erythrose4-phosphate => Phosphate + DAHP in the cytosol. Phosphoenolpyruvate:D-erythrose-4-phosphate C-(1-carboxyvinyl)transferase (phosphate hydrolysing, 2-carboxy-2-oxoethyl-forming) (EC 2.5.1.54, 4.1.2.15), encoded by GMHOLO_01315 or GMHOLO_01320.
- DAHP => Phosphate + 5-Dehydroquinate in the cytosol. 2-Dehydro-3-deoxy-D-arabino-heptonate 7-phosphate phosphate-lyase (cyclyzing) (EC 4.2.3.4), encoded by GMHOLO_03920.
- 5-Dehydroquinate => H2O + 3-Dehydroshikimate in the cytosol. 3-Dehydroquinate hydro-lyase (EC 4.2.1.10), encoded by GMHOLO_03925.
- NAD + Pretyrosine => NADH + CO2 + L-Tyrosine in the cytosol. L-arogenate:NAD+ oxidoreductase (EC 1.3.1.43, 1.3.1.79), encoded by GMHOLO_06130.